Path2Models BMID000000142624: Pyruvate metabolism
Organism: Corynebacterium callunae DSM 20147
33 reactions and 29 genes.
The model assigns no subsystems; reactions are grouped by the KEGG pathway of their KEGG reaction, so a group may be only a fragment of its pathway. Arrows are two-way because the pipeline did not curate directions.

1. Acetyl-CoA:acetyl-CoA C-acetyltransferase (MNXR341_i), EC 2.3.1.16, 2.3.1.9
   CoA + acetoacetyl-CoA(4-) <-> 2 acetyl-CoA(4-)  (intracellular)
   Genes: H924_10065
   KEGG R00238

2. acetyl-CoA:3-methyl-2-oxobutanoate C-acetyltransferase (thioester-hydrolysing, carboxymethyl-forming) (MNXR3135_i), EC 2.3.3.13, 4.1.3.12
   H2O + acetyl-CoA(4-) + 3-methyl-2-oxobutanoate <-> H(+) + CoA + (2S)-2-isopropylmalate(2-)  (intracellular)
   Genes: H924_01095
   KEGG R01213

3. acetyl-CoA:phosphate acetyltransferase (MNXR4502_i), EC 2.3.1.8
   CoA + acetyl phosphate(2-) <-> acetyl-CoA(4-) + phosphate  (intracellular)
   Genes: H924_11640
   KEGG R00230

4. acetyl-CoA:glyoxylate C-acetyltransferase (thioester-hydrolysing, carboxymethyl-forming) (MNXR3388_i), EC 2.3.3.9, 4.1.3.2
   H2O + acetyl-CoA(4-) + glyoxylate <-> H(+) + CoA + (S)-malate  (intracellular)
   Genes: H924_09790
   KEGG R00472

5. (S)-malate hydro-lyase (fumarate-forming) (MNXR2338_i), EC 4.2.1.2
   H2O + fumarate(2-) <-> (S)-malate  (intracellular)
   Genes: H924_04735
   KEGG R01082

6. (S)-malate:NAD+ oxidoreductase (MNXR3464_i), EC 1.1.1.299, 1.1.1.37, 1.1.1.38
   H(+) + NADH(2-) + oxaloacetate <-> NAD(+) + (S)-malate  (intracellular)
   Genes: H924_10025
   KEGG R00342

7. (S)-Malate:(acceptor) oxidoreductase (MNXR59231_i), EC 1.1.5.4, 1.1.99.16
   H(+) + FAD + (S)-malate <-> H(+) + FADH2 + oxaloacetate  (intracellular)
   Genes: H924_08435
   KEGG R01257

8. GTP:oxaloacetate carboxy-lyase (adding GTP;phosphoenolpyruvate-forming) (MNXR55831_i), EC 4.1.1.32
   H(+) + oxaloacetate + GTP <-> CO(2) + GDP(2-) + phosphoenolpyruvate  (intracellular)
   Genes: H924_12030 or H924_07495
   KEGG R00431

9. pyruvate:thiamin diphosphate acetaldehydetransferase (decarboxylating) (MNXR59103_i), EC 1.2.4.1, 2.2.1.6, 4.1.1.1
   H(+) + H(+) + pyruvate + Thiamine diphosphate <-> CO(2) + 2-Hydroxyethyl-ThPP  (intracellular)
   Genes: H924_09455 or H924_05895 or H924_05900 or H924_01610 or H924_03190
   KEGG R00014

10. R03270 (MNXR59470_i), EC 1.2.4.1
   H(+) + [Dihydrolipoyllysine-residue acetyltransferase] S-acetyldihydrolipoyllysine + Thiamine diphosphate <-> 2-Hydroxyethyl-ThPP + Enzyme N6-(lipoyl)lysine  (intracellular)
   Genes: H924_09455 or H924_01610 or H924_03190
   KEGG R03270

11. enzyme N6-(dihydrolipoyl)lysine:NAD+ oxidoreductase (MNXR60456_i), EC 1.8.1.4
   H(+) + NADH(2-) + Enzyme N6-(lipoyl)lysine <-> dihydrolipoylprotein + NAD(+)  (intracellular)
   Genes: H924_01610 or H924_03190 or H924_09300 or H924_09455
   KEGG R07618

12. acetyl-CoA:enzyme N6-(dihydrolipoyl)lysine S-acetyltransferase (MNXR15075_i), EC 2.3.1.12
   dihydrolipoylprotein + acetyl-CoA(4-) <-> CoA + [Dihydrolipoyllysine-residue acetyltransferase] S-acetyldihydrolipoyllysine  (intracellular)
   Genes: H924_01610 or H924_03190 or H924_09455
   KEGG R02569

13. (S)-Lactate:NAD+ oxidoreductase (MNXR3215_i), EC 1.1.1.27
   H(+) + NADH(2-) + pyruvate <-> (S)-lactate + NAD(+)  (intracellular)
   Genes: H924_12290 or H924_12335
   KEGG R00703

14. (S)-Lactate:ferricytochrome-c 2-oxidoreductase (MNXR3190_i), EC 1.1.2.3
   2 H(+) + pyruvate + 2 ferrocytochrome c <-> (S)-lactate + 2 ferricytochrome c  (intracellular)
   Genes: H924_12335 or H924_12290
   KEGG R00196

15. (S)-Lactate:oxaloacetate oxidoreductase (MNXR6946_i), EC 1.1.99.7
   pyruvate + (S)-malate <-> (S)-lactate + oxaloacetate  (intracellular)
   Genes: H924_12290 or H924_12335
   KEGG R01447

16. ITP:oxaloacetate carboxy-lyase (adding ITP; phosphoenolpyruvate-forming) (MNXR57656_i), EC 4.1.1.32, 4.1.1.49
   H(+) + CO(2) + phosphoenolpyruvate + IDP <-> ITP(3-) + oxaloacetate  (intracellular)
   Genes: H924_12030 or H924_07495
   KEGG R00726

17. Pyruvate:carbon-dioxide ligase (ADP-forming) (MNXR4112_i), EC 6.4.1.1
   pyruvate + ATP + bicarbonate <-> H(+) + oxaloacetate + ADP + phosphate  (intracellular)
   Genes: H924_03195
   KEGG R00344

18. phosphate:oxaloacetate carboxy-lyase (adding phosphate;phosphoenolpyruvate-forming) (MNXR4381_i), EC 4.1.1.31
   H(+) + oxaloacetate + phosphate <-> CO(2) + H2O + phosphoenolpyruvate  (intracellular)
   Genes: H924_07495 or H924_12030
   KEGG R00345

19. pyruvate:ubiquinone oxidoreductase (MNXR35807_i), EC 1.2.5.1
   H2O + pyruvate + Ubiquinone <-> CO(2) + acetate + Ubiquinol  (intracellular)
   Genes: H924_10965
   KEGG R03145

20. ATP:acetate phosphotransferase (MNXR390_i), EC 2.7.2.1, 2.7.2.15
   acetyl phosphate(2-) + ADP <-> acetate + ATP  (intracellular)
   Genes: H924_11635
   KEGG R00315

21. Acetyl phosphate phosphohydrolase (MNXR461_i), EC 3.6.1.7
   H2O + acetyl phosphate(2-) <-> H(+) + acetate + phosphate  (intracellular)
   Genes: H924_08715
   KEGG R00317

22. diphosphate:acetate phosphotransferase (MNXR8294_i), EC 2.7.2.12
   acetyl phosphate(2-) + phosphate <-> diphosphate(3-) + acetate  (intracellular)
   Genes: H924_11635
   KEGG R00320

23. pyruvate:ferredoxin 2-oxidoreductase (CoA-acetylating) (MNXR56605_i), EC 1.2.7.-, 1.2.7.1
   H(+) + CO(2) + reduced ferredoxin + acetyl-CoA(4-) <-> CoA + oxidized ferredoxin + pyruvate  (intracellular)
   Genes: H924_01610 or H924_03190 or H924_09455
   KEGG R01196

24. ATP:pyruvate 2-O-phosphotransferase (MNXR4545_i), EC 2.7.1.40
   pyruvate + ATP <-> H(+) + ADP + phosphoenolpyruvate  (intracellular)
   Genes: H924_08780 or H924_12285 or H924_09980
   KEGG R00200

25. NTP:pyruvate O2-phosphotransferase (MNXR15015_i), EC 2.7.1.40
   pyruvate + ribonucleoside triphosphate <-> ribonucleoside diphosphate + phosphoenolpyruvate  (intracellular)
   Genes: H924_08780 or H924_12285
   KEGG R02320

26. ATP:oxaloacetate carboxy-lyase (transphosphorylating;phosphoenolpyruvate-forming) (MNXR4383_i), EC 4.1.1.49
   CO(2) + ADP + phosphoenolpyruvate <-> ATP + oxaloacetate  (intracellular)
   Genes: H924_07495 or H924_12030
   KEGG R00341

27. oxaloacetate carboxy-lyase (pyruvate-forming) (MNXR3932_i), EC 1.1.1.38, 1.1.1.40, 4.1.1.-, 4.1.1.3
   H(+) + oxaloacetate <-> CO(2) + pyruvate  (intracellular)
   Genes: H924_03195
   KEGG R00217, R00219

28. (R)-Lactate:NAD+ oxidoreductase (MNXR3212_i), EC 1.1.1.28
   H(+) + NADH(2-) + pyruvate <-> (R)-lactate + NAD(+)  (intracellular)
   Genes: H924_02745
   KEGG R00704

29. Acetyl-CoA:formate C-acetyltransferase (MNXR4175_i), EC 1.97.1.4, 2.3.1.54
   CoA + pyruvate <-> acetyl-CoA(4-) + formate  (intracellular)
   Genes: H924_01610 or H924_03190 or H924_09455
   KEGG R00212

30. Acetyl-CoA:carbon-dioxide ligase (ADP-forming) (MNXR358_i), EC 6.4.1.2
   H(+) + malonyl-CoA(5-) + ADP + phosphate <-> acetyl-CoA(4-) + ATP + bicarbonate  (intracellular)
   Genes: H924_03215
   KEGG R00742

31. ATP:pyruvate,water phosphotransferase (MNXR4414_i), EC 2.7.9.2
   H2O + pyruvate + ATP <-> 2 H(+) + AMP + phosphoenolpyruvate + phosphate  (intracellular)
   Genes: H924_08780 or H924_12285
   KEGG R00199

32. (S)-malate:NADP+ oxidoreductase (MNXR3468_i), EC 1.1.1.299, 1.1.1.82
   H(+) + oxaloacetate + NADPH <-> NADP(+) + (S)-malate  (intracellular)
   Genes: H924_10025
   KEGG R00343

33. Succinate:ubiquinone oxidoreductase (MNXR35686_i), EC 1.3.5.1
   succinate(2-) + Ubiquinone <-> Ubiquinol + fumarate(2-)  (intracellular)
   Genes: H924_01635 or H924_01640 or H924_01645
   KEGG R02164

Genes: H924_09455, H924_05895, H924_05900, H924_01610, H924_03190, H924_12290, H924_12335, H924_08780, H924_12285, H924_09980, H924_09300, H924_12030, H924_07495, H924_04735, H924_10025, H924_03195, H924_10065, H924_01095, H924_11640, H924_11635, H924_02745, H924_08435, H924_09790, H924_10965, H924_08715, H924_03215, H924_01635, H924_01640, H924_01645